AGORA 1.03 Prevotella nanceiensis DSM 19126: Transport, extracellular
Organism: Prevotella nanceiensis DSM 19126
101 reactions and 26 genes.

- 2-Demethylmenaquinone 8 [extracellular space] + ATP [cytosol] + H2O [cytosol] -> 2-Demethylmenaquinone 8 [cytosol] + ADP [cytosol] + H+ [cytosol] + phosphate [cytosol]. 2-Demethylmenaquinone 8 uptake via ABC transporter, no gene assigned.
- 4-Aminobenzoate [extracellular space] + H+ [extracellular space] -> 4-Aminobenzoate [cytosol] + H+ [cytosol]. 4-aminobenzoic acid transport via proton symport, no gene assigned.
- acetaldehyde [extracellular space] <-> acetaldehyde [cytosol]. Acetaldehyde Reversible Transport, no gene assigned.
- acetate [extracellular space] + H+ [extracellular space] <-> acetate [cytosol] + H+ [cytosol]. Acetate Reversible Transport via Proton Symport, no gene assigned.
- Adenine [extracellular space] + H+ [extracellular space] <-> Adenine [cytosol] + H+ [cytosol]. adenine transport in via proton symport, reversible, no gene assigned.
- Adenosine [extracellular space] + H+ [extracellular space] <-> Adenosine [cytosol] + H+ [cytosol]. Adenosine Transport Cnt3, encoded by g.29667.CDS.441.
- Adenosylcobalamin [extracellular space] + ATP [cytosol] + H2O [cytosol] -> Adenosylcobalamin [cytosol] + ADP [cytosol] + H+ [cytosol] + phosphate [cytosol]. Adenosylcobalamin transport via ABC system, encoded by unknown genes and g.29667.CDS.335.
- L-alanine [extracellular space] + H+ [extracellular space] <-> L-alanine [cytosol] + H+ [cytosol]. L-Alanine Reversible Transport via Proton Symport, no gene assigned.
- AMP [extracellular space] + H+ [extracellular space] -> AMP [cytosol] + H+ [cytosol]. AMP transport in via proton symport, irreversible, no gene assigned.
- L-argininium(1+) [extracellular space] + H+ [extracellular space] -> L-argininium(1+) [cytosol] + H+ [cytosol]. L arginine transport in via proton symport, encoded by unknown gene.
- L-asparagine [extracellular space] + H+ [extracellular space] <-> L-asparagine [cytosol] + H+ [cytosol]. L-asparagine reversible transport via proton symport, no gene assigned.
- calcium(2+) [extracellular space] + H+ [cytosol] -> calcium(2+) [cytosol] + H+ [extracellular space]. Calcium transport via proton antiport, irreversible, encoded by unknown gene.
- ATP [cytosol] + Cob(I)alamin [extracellular space] + H2O [cytosol] -> ADP [cytosol] + Cob(I)alamin [cytosol] + H+ [cytosol] + phosphate [cytosol]. Cob(1)alamin transport via ABC system (EC 3.6.3.33), encoded by unknown genes and g.29667.CDS.335.
- ATP [cytosol] + Cob(II)alamin [extracellular space] + H2O [cytosol] -> ADP [cytosol] + Cob(II)alamin [cytosol] + H+ [cytosol] + phosphate [cytosol]. Cob(II)alamin transport via ABC system, encoded by g.29667.CDS.335 and unknown genes.
- ATP [cytosol] + Cadmium [cytosol] + H2O [cytosol] -> ADP [cytosol] + Cadmium [extracellular space] + H+ [cytosol] + phosphate [cytosol]. cadmium transport out via ABC system (EC 3.6.3.3, 3.6.3.46), encoded by g.29667.CDS.513 or g.29667.CDS.815 or g.29667.CDS.728.
- L-cysteinylglycine [extracellular space] + 2 H+ [extracellular space] -> L-cysteinylglycine [cytosol] + 2 H+ [cytosol]. Cys-Gly Transport in via Proton Symport, no gene assigned.
- ATP [cytosol] + N,N-diacetylchitobiose [extracellular space] + H2O [cytosol] -> ADP [cytosol] + N,N-diacetylchitobiose [cytosol] + H+ [cytosol] + phosphate [cytosol]. Chitobiose transport via ABC system, no gene assigned.
- CO2 [extracellular space] <-> CO2 [cytosol]. CO2 Transporter via Diffusion, encoded by unknown gene.
- chromate [cytosol] + H+ [extracellular space] <-> chromate [extracellular space] + H+ [cytosol]. chromate transport out via proton antiport, encoded by g.29667.CDS.143 or g.29667.CDS.388.
- cytosine [extracellular space] + H+ [extracellular space] -> cytosine [cytosol] + H+ [cytosol]. cytosine transport in via proton symport, no gene assigned.
- Cytidine [extracellular space] + H+ [extracellular space] <-> Cytidine [cytosol] + H+ [cytosol]. Cytidine Transport in via Proton Symport, Reversible, encoded by g.29667.CDS.441.
- ATP [cytosol] + Co2+ [extracellular space] + H2O [cytosol] -> ADP [cytosol] + Co2+ [cytosol] + H+ [cytosol] + phosphate [cytosol]. Cobalt transport via ABC system, no gene assigned.
- 2-deoxyadenosine [extracellular space] + H+ [extracellular space] <-> 2-deoxyadenosine [cytosol] + H+ [cytosol]. deoxyadenosine transport in via proton symport reversible, encoded by unknown gene and g.29667.CDS.441.
- meso-2,6-Diaminoheptanedioate [extracellular space] + ATP [cytosol] + H2O [cytosol] -> meso-2,6-Diaminoheptanedioate [cytosol] + ADP [cytosol] + H+ [cytosol] + phosphate [cytosol]. M-diaminopimelic acid ABC transport, encoded by unknown gene.
- Deoxycytidine [extracellular space] + H+ [extracellular space] <-> Deoxycytidine [cytosol] + H+ [cytosol]. deoxycytidine transport in via proton symport reversible, encoded by g.29667.CDS.441.
- Deoxyguanosine [extracellular space] + H+ [extracellular space] -> Deoxyguanosine [cytosol] + H+ [cytosol]. deoxyguanosine transport in via proton symport, encoded by g.29667.CDS.441.
- Deoxyinosine [extracellular space] + H+ [extracellular space] -> Deoxyinosine [cytosol] + H+ [cytosol]. deoxyinosine transport in via proton symport, encoded by g.29667.CDS.441.
- Deoxyuridine [extracellular space] + H+ [extracellular space] -> Deoxyuridine [cytosol] + H+ [cytosol]. deoxyuridine transport in via proton symport, encoded by g.29667.CDS.441.
- H+ [extracellular space] + (R)-lactate [extracellular space] <-> H+ [cytosol] + (R)-lactate [cytosol]. D-Lactate Transport via Proton Symport, no gene assigned.
- ATP [cytosol] + Fe2+ [extracellular space] + H2O [cytosol] -> ADP [cytosol] + Fe2+ [cytosol] + H+ [cytosol] + phosphate [cytosol]. iron (II) transport via ABC system, encoded by g.29667.CDS.1030 or g.29667.CDS.630 or g.29667.CDS.945.
- 2 Fe2+ + H+ + NAD+ <-> 2 Fe3+ + NADH in the cytosol. Fe2 NAD oxidoreductase, encoded by g.29667.CDS.956.
- ATP [cytosol] + Fe3+ [extracellular space] + H2O [cytosol] -> ADP [cytosol] + Fe3+ [cytosol] + H+ [cytosol] + phosphate [cytosol]. iron (III) transport via ABC system (EC 3.6.3.30), encoded by unknown gene.
- Folate [extracellular space] + H+ [extracellular space] <-> Folate [cytosol] + H+ [cytosol]. Folate transport via proton simport, encoded by unknown gene.
- Formate [extracellular space] + H+ [extracellular space] <-> Formate [cytosol] + H+ [cytosol]. formate transport in via proton symport, no gene assigned.
- glycolaldehyde [extracellular space] <-> glycolaldehyde [cytosol]. Glycoaldehydye reversible transport, no gene assigned.
- ATP [cytosol] + D-glucose [extracellular space] + H2O [cytosol] -> ADP [cytosol] + D-glucose [cytosol] + H+ [cytosol] + phosphate [cytosol]. D-glucose transport via ABC system (EC 3.6.3.17), no gene assigned.
- L-glutamine [extracellular space] + H+ [extracellular space] <-> L-glutamine [cytosol] + H+ [cytosol]. L-glutamine reversible transport via proton symport, no gene assigned.
- L-glutamate(1-) [extracellular space] + H+ [extracellular space] <-> L-glutamate(1-) [cytosol] + H+ [cytosol]. L-glutamate transport via proton symport, reversible, no gene assigned.
- Glycine [extracellular space] + H+ [extracellular space] <-> Glycine [cytosol] + H+ [cytosol]. Glycine Reversible Transport via Proton Symport, no gene assigned.
- Guanosine [extracellular space] + H+ [extracellular space] <-> Guanosine [cytosol] + H+ [cytosol]. Guanosine Transport in via Proton Symport Reversible, encoded by g.29667.CDS.441.
- Oxidized glutathione [extracellular space] -> Oxidized glutathione [cytosol]. oxidized glutathione irreversible uniport, encoded by unknown gene.
- Guanine [extracellular space] <-> Guanine [cytosol]. Transport of Guanine, no gene assigned.
- Guanine [extracellular space] + H+ [extracellular space] -> Guanine [cytosol] + H+ [cytosol]. guanine transport in via proton symport, no gene assigned.
- H2O [extracellular space] <-> H2O [cytosol]. H2O Transport via Diffusion, encoded by unknown gene.
- ATP [cytosol] + H2O [cytosol] + Protoheme [extracellular space] -> ADP [cytosol] + H+ [cytosol] + Protoheme [cytosol] + phosphate [cytosol]. Heme transport via ABC system (EC 3.6.3.41), encoded by unknown gene.
- ATP [cytosol] + H2O [cytosol] + Hg2+ [cytosol] -> ADP [cytosol] + H+ [cytosol] + Hg2+ [extracellular space] + phosphate [cytosol]. Mercury (Hg+2) ABC transporter, encoded by g.29667.CDS.815 or g.29667.CDS.513 or g.29667.CDS.728.
- H+ [extracellular space] + L-histidine [extracellular space] <-> H+ [cytosol] + L-histidine [cytosol]. L-histidine reversible transport via proton symport, encoded by unknown gene.
- Hypoxanthine [extracellular space] -> Hypoxanthine [cytosol]. Hypoxanthine transport irreversible, encoded by g.29667.CDS.158.
- H+ [extracellular space] + L-isoleucine [extracellular space] <-> H+ [cytosol] + L-isoleucine [cytosol]. L-isoleucine reversible transport via proton symport, encoded by unknown gene.
- H+ [extracellular space] + Inosine [extracellular space] <-> H+ [cytosol] + Inosine [cytosol]. Inosine Transport in via Proton Symport, Reversible, encoded by g.29667.CDS.441.
- ATP [cytosol] + H2O [cytosol] + Lactose [extracellular space] -> ADP [cytosol] + H+ [cytosol] + Lactose [cytosol] + phosphate [cytosol]. lactose transport via ABC system (import), no gene assigned.
- H+ [extracellular space] + L-leucine [extracellular space] <-> H+ [cytosol] + L-leucine [cytosol]. L-leucine reversible transport via proton symport, no gene assigned.
- H+ [extracellular space] + L-lysinium(1+) [cytosol] <-> H+ [cytosol] + L-lysinium(1+) [extracellular space]. L-lysine transport out via proton antiport reversible, encoded by g.29667.CDS.36.
- ATP [cytosol] + H2O [cytosol] + Maltose [extracellular space] -> ADP [cytosol] + H+ [cytosol] + Maltose [cytosol] + phosphate [cytosol]. maltose transport via ABC system (EC 3.6.3.19), no gene assigned.
- ATP [cytosol] + H2O [cytosol] + mannotriose (beta-1,4) [extracellular space] -> ADP [cytosol] + H+ [cytosol] + mannotriose (beta-1,4) [cytosol] + phosphate [cytosol]. mannotriose transport via ABC transporter, no gene assigned.
- ATP [cytosol] + H2O [cytosol] + D-Mannose [extracellular space] -> ADP [cytosol] + H+ [cytosol] + D-Mannose [cytosol] + phosphate [cytosol]. mannose transport via ABC transporter, no gene assigned.
- L-Methionine Sulfoxide + Reduced thioredoxin <-> H2O + L-methionine + Oxidized thioredoxin in the cytosol. L-methionine-S-oxide reductase, reversible, encoded by g.29667.CDS.343.
- H+ [extracellular space] + L-methionine [extracellular space] <-> H+ [cytosol] + L-methionine [cytosol]. L-methionine reversible transport via proton symport, no gene assigned.
- ATP [cytosol] + H2O [cytosol] + magnesium [extracellular space] -> ADP [cytosol] + H+ [cytosol] + magnesium [cytosol] + phosphate [cytosol]. magnesium transport via ABC system (EC 3.6.3.2), encoded by unknown gene.
- Menaquinone 8 [cytosol] <-> Menaquinone 8 [extracellular space]. Menaquinone Secretion/ Uptake (Menaquinone 8), no gene assigned.
- H+ [extracellular space] + Mn2+ [extracellular space] -> H+ [cytosol] + Mn2+ [cytosol]. manganese transport in via proton symport, encoded by unknown gene.
- H+ [cytosol] + Nicotinate [cytosol] <-> H+ [extracellular space] + Nicotinate [extracellular space]. Nicotinic acid transport by proton symport reversible, no gene assigned.
- H+ [extracellular space] + Sodium [cytosol] <-> H+ [cytosol] + Sodium [extracellular space]. Sodium Proton Antiporter (H:Na Is 1:1), encoded by g.29667.CDS.1171 or g.29667.CDS.2099 or (g.29667.CDS.2099 and unknown gene).
- Ammonium [extracellular space] <-> Ammonium [cytosol]. Transport of Ammonium ion, no gene assigned.
- O2 [extracellular space] <-> O2 [cytosol]. O2 Transport (Diffusion), encoded by unknown gene.
- octadecenoate (n-C18:1) [extracellular space] <-> octadecenoate (n-C18:1) [cytosol]. Fatty Acid Transport via Diffusion, no gene assigned.
- ATP [cytosol] + H2O [cytosol] + Lead [cytosol] -> ADP [cytosol] + H+ [cytosol] + Lead [extracellular space] + phosphate [cytosol]. Lead (Pb+2) ABC transporter, encoded by g.29667.CDS.728 or g.29667.CDS.513 or g.29667.CDS.815.
- H+ [extracellular space] + L-phenylalanine [extracellular space] <-> H+ [cytosol] + L-phenylalanine [cytosol]. L-phenylalanine reversible transport via proton symport, no gene assigned.
- ATP [cytosol] + H2O [cytosol] + phosphate [extracellular space] -> ADP [cytosol] + H+ [cytosol] + 2 phosphate [cytosol]. phosphate transport via ABC system (EC 3.6.3.27), no gene assigned.
- 3 Sodium [extracellular space] + phosphate [extracellular space] -> 3 Sodium [cytosol] + phosphate [cytosol]. PIt7ir, encoded by g.29667.CDS.744.
- ATP [cytosol] + H2O [cytosol] + (R)-Pantothenate [extracellular space] -> ADP [cytosol] + H+ [cytosol] + phosphate [cytosol] + (R)-Pantothenate [cytosol]. Pantothenate transport via ECF transporter, no gene assigned.
- propionate [cytosol] -> propionate [extracellular space]. propionate transporter, irreversible, no gene assigned.
- L-proline [extracellular space] <-> L-proline [cytosol]. Transport of Proline via Pat4, encoded by unknown gene.
- H+ [extracellular space] + Putrescine [extracellular space] -> H+ [cytosol] + Putrescine [cytosol]. putrescine transport in via proton symport, encoded by unknown gene.
- ATP [cytosol] + H2O [cytosol] + Pyridoxamine [extracellular space] -> ADP [cytosol] + H+ [cytosol] + phosphate [cytosol] + Pyridoxamine [cytosol]. Pyridoxamine transport via ECF transporter, no gene assigned.
- ATP [cytosol] + H2O [cytosol] + Pyridoxine [extracellular space] -> ADP [cytosol] + H+ [cytosol] + phosphate [cytosol] + Pyridoxine [cytosol]. Pyridoxine transport via ECF transporter, no gene assigned.
- ATP [cytosol] + H2O [cytosol] + Pyridoxal [extracellular space] -> ADP [cytosol] + H+ [cytosol] + phosphate [cytosol] + Pyridoxal [cytosol]. Pyridoxal transport via ECF transporter, no gene assigned.
- ATP [cytosol] + H2O [cytosol] + Ubiquinone-8 [extracellular space] -> ADP [cytosol] + H+ [cytosol] + phosphate [cytosol] + Ubiquinone-8 [cytosol]. Ubiquinone-8 uptake via ABC transporter, no gene assigned.
- ATP [cytosol] + H2O [cytosol] + Raffinose [extracellular space] -> ADP [cytosol] + H+ [cytosol] + phosphate [cytosol] + Raffinose [cytosol]. raffinose transport via ABC system (import), no gene assigned.
- H+ [extracellular space] + L-serine [extracellular space] <-> H+ [cytosol] + L-serine [cytosol]. L-serine reversible transport via proton symport, no gene assigned.
- ATP [cytosol] + H2O [cytosol] + Siroheme [extracellular space] -> ADP [cytosol] + H+ [cytosol] + phosphate [cytosol] + Siroheme [cytosol]. Siroheme transport via ABC system, no gene assigned.
- H+ [extracellular space] + sulfate [extracellular space] <-> H+ [cytosol] + sulfate [cytosol]. sulfate transport in via proton symport, encoded by unknown gene.
- ATP [cytosol] + H2O [cytosol] + Spermidine [extracellular space] -> ADP [cytosol] + H+ [cytosol] + phosphate [cytosol] + Spermidine [cytosol]. spermidine transport via ABC system (EC 3.6.3.31), encoded by unknown gene.
- ATP [cytosol] + H2O [cytosol] + Stachyose [extracellular space] -> ADP [cytosol] + H+ [cytosol] + phosphate [cytosol] + Stachyose [cytosol]. stachyose transport via ABC system (import), no gene assigned.
- H+ [extracellular space] + Succinate [extracellular space] <-> H+ [cytosol] + Succinate [cytosol]. succinate transport via proton symport, no gene assigned.
- H+ [extracellular space] + Sucrose [extracellular space] -> H+ [cytosol] + Sucrose [cytosol]. sucrose transport in via proton symport, no gene assigned.
- H+ [extracellular space] + Thymidine [extracellular space] <-> H+ [cytosol] + Thymidine [cytosol]. Thymidine Transport in via Proton Symport Reversible, encoded by g.29667.CDS.441.
- H+ [cytosol] + Thiamin [extracellular space] <-> H+ [extracellular space] + Thiamin [cytosol]. Thiamine Transport in via Proton Antiport, encoded by unknown gene.
- H+ [extracellular space] + L-threonine [extracellular space] <-> H+ [cytosol] + L-threonine [cytosol]. L-threonine reversible transport via proton symport, encoded by unknown gene.
- H+ [extracellular space] + L-tryptophan [extracellular space] <-> H+ [cytosol] + L-tryptophan [cytosol]. L-tryptophan reversible transport via proton symport, encoded by unknown gene.
- H+ [extracellular space] + L-tyrosine [extracellular space] <-> H+ [cytosol] + L-tyrosine [cytosol]. L-tyrosine reversible transport via proton symport, no gene assigned.
- H+ [extracellular space] + uracil [extracellular space] -> H+ [cytosol] + uracil [cytosol]. uracil transport in via proton symport, encoded by g.29667.CDS.2083.
- H+ [extracellular space] + Uridine [extracellular space] <-> H+ [cytosol] + Uridine [cytosol]. Uridine Transport in via Proton Symport Reversible, encoded by g.29667.CDS.441.
- H+ [extracellular space] + L-valine [extracellular space] <-> H+ [cytosol] + L-valine [cytosol]. L-valine reversible transport via proton symport, encoded by unknown gene.
- H+ [extracellular space] + Xanthine [extracellular space] -> H+ [cytosol] + Xanthine [cytosol]. xanthine transport in via proton symport, encoded by g.29667.CDS.1140.
- ATP [cytosol] + H2O [cytosol] + Zinc [extracellular space] -> ADP [cytosol] + H+ [cytosol] + phosphate [cytosol] + Zinc [cytosol]. zinc transport via ABC system (EC 3.6.3.5), encoded by g.29667.CDS.1631 and g.29667.CDS.762 and g.29667.CDS.215.
- Chloride [extracellular space] <-> Chloride [cytosol]. Major Facilitator(MFS) TCDB:2.A.1.14.6, encoded by g.29667.CDS.285.
- ATP [cytosol] + Cu2+ [extracellular space] + H2O [cytosol] -> ADP [cytosol] + Cu2+ [cytosol] + H+ [cytosol] + phosphate [cytosol]. Copper transport via ABC system (EC 3.6.3.4), encoded by g.29667.CDS.815 or g.29667.CDS.513 or g.29667.CDS.728.
- ATP [cytosol] + Cu2+ [cytosol] + H2O [cytosol] -> ADP [cytosol] + Cu2+ [extracellular space] + H+ [cytosol] + phosphate [cytosol]. Copper export via ATPase (EC 3.6.3, 3.6.3.4), encoded by g.29667.CDS.728 or g.29667.CDS.513 or g.29667.CDS.815.
- potassium [extracellular space] <-> potassium [cytosol]. potassium transport via uniport reversible (facilitated diffusion), encoded by g.29667.CDS.963.
- H+ [extracellular space] + potassium [cytosol] -> H+ [cytosol] + potassium [extracellular space]. potassium proton antiporter irreversible, encoded by g.29667.CDS.2196 or g.29667.CDS.2170.

Genes: g.29667.CDS.441, g.29667.CDS.335, g.29667.CDS.513, g.29667.CDS.815, g.29667.CDS.728, g.29667.CDS.143, g.29667.CDS.388, g.29667.CDS.956, g.29667.CDS.1030, g.29667.CDS.630, g.29667.CDS.945, g.29667.CDS.158, g.29667.CDS.963, g.29667.CDS.2196, g.29667.CDS.2170, g.29667.CDS.36, g.29667.CDS.343, g.29667.CDS.1171, g.29667.CDS.2099, g.29667.CDS.744, g.29667.CDS.2083, g.29667.CDS.1140, g.29667.CDS.1631, g.29667.CDS.762, g.29667.CDS.215, g.29667.CDS.285